One subsystem of 279808.8 (emmamglass/PATHGENN), a genome-scale metabolic model of Staphylococcus haemolyticus JCSC1435: 6 reactions and 8 genes.
The model file names no subsystems; reactions are grouped by the subsystem or pathway that their identifiers have in BiGG, VMH, KEGG or MetaCyc, so a group may be only a fragment of its pathway.
Identifiers like dex:HWD60_13890 are KEGG genes, often of other species, which seem to stand in for this genome's matching genes.

- 3-Hydroxypropanoyl-CoA ⇌ H2O + Acrylyl-CoA in the cytosol. 3-Hydroxypropionyl-CoA hydro-lyase (EC 4.2.1.116, 4.2.1.17), encoded by dex:HWD60_13890.
- Acrylyl-CoA + FADH2 → FAD + Propionyl-CoA in the cytosol. Propanoyl-Coa:(Acceptor) 2,3-Oxidoreductase (EC 1.3.99.3), encoded by boz:DBV39_08730.
- 3-Aminopropanal + H2O + NAD ⇌ NADH + 2 H+ + beta-Alanine in the cytosol. 3-aminopropanal:NAD+ oxidoreductase (EC 1.2.1.-, 1.2.1.19, 1.2.1.3), encoded by sha:SH0913 or sha:SH1033 or sha:SH0547.
- beta-Alanine + 2-Oxoglutarate ⇌ 3-Oxopropanoate + L-Glutamate in the cytosol. 3-Aminopropanoate:2-oxoglutarate aminotransferase (EC 2.6.1.19, 2.6.1.55), encoded by sha:SH0459.
- ATP + beta-Alanine + Pantoate → PPi + AMP + 2 H+ + PAN in the cytosol. Pantoate:Beta-Alanine Ligase (Amp-Forming) (EC 6.3.2.1), encoded by sha:SH0182.
- L-Aspartate + H+ → beta-Alanine + CO2 in the cytosol. L-Aspartate 1-Carboxy-Lyase (Beta-Alanine-Forming) (EC 4.1.1.11, 4.1.1.15), encoded by sha:SH0183.

Subsystem: beta-Alanine metabolism